Sphingolipid metabolism - Serratia marcescens subsp. marcescens Db11
KEGG pathway smac00600
Organism: Serratia marcescens subsp. marcescens Db11 (Prokaryotes > Bacteria > Enterobacteria > Serratia)
The steps and any description are KEGG's general ones. This genome's genes are matched to them by orthology.
Class: Metabolism > Lipid metabolism

[Reactions]
Lactosylceramide => Glucosylceramide. Lactosylceramide + H2O <=> Glucosylceramide + D-Galactose (R03355, EC 3.2.1.23). Catalysed by beta-galactosidase: lacZ (SMDB11_2462).
Gangliotriaosylceramide-II3 sulfate => Lactosylceramide sulfate. Gangliotriaosylceramide-II3 sulfate + H2O <=> Lactosylceramide sulfate + N-Acetyl-D-galactosamine (R12963, EC 3.2.1.52). Catalysed by hexosaminidase: chb (SMDB11_0477), SMDB11_4602.
Globoside => alpha-D-Galactosyl-(1->4)-beta-D-galactosyl-(1->4)-beta-D-glucosyl-(1<->1)-ceramide. alpha-D-Galactosyl-(1->4)-beta-D-galactosyl-(1->4)-beta-D-glucosyl-(1<->1)-ceramide + N-Acetyl-D-galactosamine <=> Globoside + H2O (R04184, EC 3.2.1.52). Catalysed by hexosaminidase: chb, SMDB11_4602.
N-Acetyl-D-galactosaminyl-(N-acetylneuraminyl)-D-galactosyl-D-glucosylceramide => GM3. N-Acetyl-D-galactosaminyl-(N-acetylneuraminyl)-D-galactosyl-D-glucosylceramide + H2O <=> GM3 + N-Acetyl-D-galactosamine (R04586, EC 3.2.1.52). Catalysed by hexosaminidase: chb, SMDB11_4602.
GA2 => Lactosylceramide. GA2 + H2O <=> Lactosylceramide + N-Acetyl-D-galactosamine (R03492, EC 3.2.1.52). Catalysed by hexosaminidase: chb, SMDB11_4602.
